One subsystem of 128944.3 (emmamglass/ProbioticsAndWomensHealth), a genome-scale metabolic model of Aerococcus urinaehominis: 19 reactions and 20 genes.
The model file names no subsystems; reactions are grouped by the subsystem or pathway that their identifiers have in BiGG, VMH, KEGG or MetaCyc, so a group may be only a fragment of its pathway.
Identifiers like fpla:A4U99_07255 are KEGG genes, often of other species, which seem to stand in for this genome's matching genes.

1. 1-pyrroline-5-carboxylate reductase, EC 1.5.1.2
   NADP + L-Proline <-> NADPH + 1-Pyrroline-5-carboxylate + 2 H+  (cytosol)
   Genes: fpla:A4U99_07255 or auh:AWM75_05990

2. 1-pyrroline-5-carboxylate reductase, EC 1.5.1.2
   NAD + L-Proline <-> NADH + 2 H+ + 1-Pyrroline-5-carboxylate  (cytosol)
   Genes: fpla:A4U99_07255 or auh:AWM75_05990

3. HPROa, EC 1.5.1.2
   trans-4-Hydroxy-L-proline + NAD <-> 3-Hydroxy-L-1-pyrroline-5-carboxylate + NADH + 2 H+  (cytosol)
   Genes: fpla:A4U99_07255 or auh:AWM75_05990

4. L-hydroxyproline dehydrogenase (NADP), EC 1.5.1.2
   NADP + trans-4-Hydroxy-L-proline <-> NADPH + 2 H+ + 3-Hydroxy-L-1-pyrroline-5-carboxylate  (cytosol)
   Genes: fpla:A4U99_07255 or auh:AWM75_05990

5. L-erythro-4-Hydroxyglutamate:2-oxoglutarate aminotransferase, EC 2.6.1.1, 2.6.1.23
   (2S,4R)-2-amino-4-hydroxypentanedioate + 2-Oxoglutarate <-> (2R)-2-hydroxy-4-oxopentanedioate + L-Glutamate  (cytosol)
   Genes: auh:AWM75_01420 or obt:OPIT5_30745

6. 4-(Glutamylamino)butanoate amidohydrolase, EC 3.5.1.94
   gamma-Glutamyl-GABA + H2O <-> GABA + L-Glutamate  (cytosol)
   Genes: kpz:KPNIH27_08950

7. ATP-L-glutamate 5-phosphotransferase, EC 2.7.2.11
   ATP + L-Glutamate <-> L-Glutamyl 5-phosphate + ADP  (cytosol)
   Genes: auh:AWM75_03145

8. Glutamate-5-Semialdehyde Dehydrogenase, Glyoxysome, EC 1.2.1.41
   NADPH + H+ + L-Glutamyl 5-phosphate -> L-Glutamate5-semialdehyde + NADP + Phosphate  (cytosol)
   Genes: auh:AWM75_03150

9. L-Ornithine:2-oxo-acid aminotransferase, EC 2.6.1.13
   2-Oxoglutarate + Ornithine <-> L-Glutamate + L-Glutamate5-semialdehyde  (cytosol)

10. 4-Aminobutyraldehyde:NAD+ oxidoreductase, EC 1.2.1.3
   4-Aminobutanal + H2O + NADP <-> NADPH + 2 H+ + GABA  (cytosol)
   Genes: hhd:HBHAL_1329 or auh:AWM75_04260

11. 1-pyrroline dehydrogenase, EC 1.2.1.-, 1.2.1.19, 1.2.1.3
   H2O + NAD + 4-Aminobutanal <-> NADH + 2 H+ + GABA  (cytosol)
   Genes: hhd:HBHAL_1329 or auh:AWM75_04260

12. Carbamoyl-phosphate:L-ornithine carbamoyltransferase, EC 2.1.3.3
   Ornithine + Carbamoylphosphate -> Citrulline + Phosphate + H+  (cytosol)
   Genes: stq:Spith_0607

13. Creatinine amidohydrolase, EC 3.5.2.10
   Creatinine + H2O <-> Creatine  (cytosol)
   Genes: auh:AWM75_00595 or crs:FQB35_12790

14. Creatinine iminohydrolase, EC 3.5.4.1, 3.5.4.21
   H2O + H+ + Creatinine <-> N-Methylhydantoin + NH3  (cytosol)
   Genes: auh:AWM75_01080 or auh:AWM75_00675

15. 4-Guanidinobutanamide amidohydrolase, EC 3.5.1.4
   4-Guanidinobutanamide + H2O -> 4-Guanidinobutanoate + NH3  (cytosol)
   Genes: auh:AWM75_00745 or lagg:B0E33_10030

16. N4-Acetylaminobutanal:NAD+ oxidoreductase, EC 1.2.1.3
   N4-Acetylaminobutanal + H2O + NAD <-> 4-Acetamidobutanoate + NADH + 2 H+  (cytosol)
   Genes: hhd:HBHAL_1329 or auh:AWM75_04260

17. Agmatinase, EC 3.5.3.11
   Agmatine + H2O -> Urea + Putrescine  (cytosol)
   Genes: chy:CHY_0471

18. Acetyl-Coa:Putrescine N-Acetyltransferase, EC 2.3.1.57
   Putrescine + Acetyl-CoA -> N-Acetylputrescine + CoA + H+  (cytosol)
   Genes: bsia:CWD84_19025 or lgz:NCTC10812_01866

19. ARGININE-DEIMINASE-RXN, EC 3.5.3.6
   H2O + L-Arginine -> NH3 + Citrulline  (cytosol)
   Genes: chk:D4L85_26080

Subsystem: Arginine and proline metabolism